iCre1355_hetero (pramotec/GSMN_chlamy): Glutamate metabolism
Organism: Chlamydomonas reinhardtii
26 reactions and 33 genes.

reaction | equation | compartment | EC | gene rule | PMID
GDR: glutathione-disulfide reductase | Oxidized glutathione + NADH + H+ => 2 Reduced glutathione + NAD+ | cytosol | 1.8.1.7 | Cre09.g396252.t1.1 or Cre06.g262100.t1.1 | -
GDR_nadp: glutathione-disulfide reductase (NADP) | Oxidized glutathione + NADPH + H+ => 2 Reduced glutathione + NADP+ | cytosol | - | Cre09.g396252.t1.1 or Cre06.g262100.t1.1 | -
GDR_nadp_h: glutathione-disulfide reductase (NADP), chloroplast | Oxidized glutathione + NADPH + H+ => 2 Reduced glutathione + NADP+ | chloroplast | 1.8.1.7 | Cre09.g396252.t1.1 or Cre06.g262100.t1.1 | -
GDR_nadp_m: glutathione-disulfide reductase (NADP), mitochondria | Oxidized glutathione + NADPH + H+ => 2 Reduced glutathione + NADP+ | mitochondria | - | Cre09.g396252.t1.1 or Cre06.g262100.t1.1 | -
GDRh: glutathione-disulfide reductase, chloroplast | Oxidized glutathione + NADH + H+ => 2 Reduced glutathione + NAD+ | chloroplast | 1.8.1.7 | Cre09.g396252.t1.1 or Cre06.g262100.t1.1 | -
GDRm: glutathione-disulfide reductase, mitochondria | Oxidized glutathione + NADH + H+ => 2 Reduced glutathione + NAD+ | mitochondria | 1.8.1.7 | Cre09.g396252.t1.1 or Cre06.g262100.t1.1 | -
ASPATm: aspartate aminotransferase, mitochondrial | 2-Oxoglutarate + L-Aspartate <=> L-Glutamate + Oxaloacetate | mitochondria | - | Cre02.g097900.t1.2 or Cre09.g387726.t1.1 or Cre06.g257950.t1.2 or Cre02.g147302.t1.1 | -
ABAT: 4-aminobutanoate:2-oxoglutarate aminotransferase | 4-Aminobutanoate + 2-Oxoglutarate <=> Succinic semialdehyde + L-Glutamate | mitochondria | - | Cre09.g413750.t1.1 | -
GDHm: glutamate dehydrogenase, mitochondria | L-Glutamate + NAD+ + H2O => 2-Oxoglutarate + Ammonium + NADH + H+ | mitochondria | 1.4.1.2, 1.4.1.3, 1.4.1.4 | Cre05.g232150.t1.2 or Cre09.g388800.t1.2 | -
GALm: glutamate---ammonia ligase, mitochondria | ATP + L-Glutamate + Ammonium => ADP + Phosphate + L-Glutamine + H+ | mitochondria | 6.3.1.2 | - | -
ARGD: arginine decarboxylase | L-Glutamate + H+ => 4-Aminobutanoate + CO2 | cytosol | - | Cre02.g105150.t1.1 | -
ARGDh: arginine decarboxylase, chloroplast | L-Glutamate + H+ => 4-Aminobutanoate + CO2 | chloroplast | 4.1.1.15 | Cre02.g105150.t1.1 | -
GAL: glutamate---ammonia ligase, cytosol | ATP + L-Glutamate + Ammonium => ADP + Phosphate + L-Glutamine + H+ | cytosol | - | Cre03.g146627.t1.1 or Cre02.g113200.t1.1 or Cre03.g207250.t1.2 | -
GLNTL: glutamine---tRNA ligase | ATP + L-Glutamine + tRNA(Gln) => AMP + Diphosphate + L-Glutaminyl-tRNA(Gln) + H+ | cytosol | - | Cre14.g614900.t1.2 or Cre14.g614900.t2.1 | -
GLNTAH: glutamine-tRNA aminoacylhydrolase | L-Glutaminyl-tRNA(Gln) + H2O => L-Glutamine + tRNA(Gln) | cytosol | - | Cre17.g747297.t1.1 or Cre02.g076600.t1.2 | -
GAM: glutaminase | L-Glutamine + H2O => L-Glutamate + Ammonium | chloroplast | 1.4.1.13, 1.4.7.1, 3.5.1.2 | - | -
GCL: glutamate---cysteine ligase | ATP + L-Glutamate + L-Cysteine => ADP + Phosphate + gamma-L-Glutamyl-L-cysteine + H+ | chloroplast | 6.3.2.2 | Cre02.g077100.t1.2 | -
GTHS: glutathione synthase | ATP + gamma-L-Glutamyl-L-cysteine + Glycine => ADP + Phosphate + Reduced glutathione + 2 H+ | chloroplast | 6.3.2.3 | Cre17.g708800.t1.1 | -
GALh: glutamate---ammonia ligase, chloroplast | ATP + L-Glutamate + Ammonium => ADP + Phosphate + L-Glutamine + H+ | chloroplast | 6.3.1.2 | Cre12.g530600.t1.1 or (Cre12.g530650.t1.1 or Cre12.g530650.t2.1) | -
GLUS_ferr: glutamate synthase (ferrodoxin dependent) | L-Glutamine + 2-Oxoglutarate + 2 Reduced ferredoxin => 2 L-Glutamate + 2 Oxidized ferredoxin + 2 H+ | chloroplast | 1.4.7.1 | Cre12.g514050.t1.2 and (Cre16.g658400.t1.2 or Cre17.g700950.t1.2 or Cre03.g183850.t1.2 or Cre06.g306350.t1.2 or (Cre07.g334800.t1.2 or Cre07.g334800.t2.1)) | -
GDH: glutamate dehydrogenase | L-Glutamate + NAD+ + H2O => 2-Oxoglutarate + Ammonium + NADH + H+ | chloroplast | 1.4.1.2, 1.4.1.3, 1.4.1.4 | - | -
GLUS: glutamate synthase (NADH) | L-Glutamine + 2-Oxoglutarate + NADH + H+ => 2 L-Glutamate + NAD+ | chloroplast | 1.4.1.14 | Cre13.g592200.t1.2 | -
GDH_nadp: glutamate dehydrogenase [NAD(P)+] | L-Glutamate + NADP+ + H2O => 2-Oxoglutarate + Ammonium + NADPH + H+ | chloroplast | 1.4.1.13, 1.4.1.3, 1.4.1.4 | - | -
PRDPARh: 5-phosphoribosylamine:diphosphate phospho-alpha-D-ribosyltransferase, chloroplast | L-Glutamine + 5-Phospho-alpha-D-ribose 1-diphosphate + H2O => 5-Phospho-beta-D-ribosylamine + Diphosphate + L-Glutamate + 2 H+ | chloroplast | 2.4.2.14 | Cre05.g234638.t1.1 | -
GLUTL: glutamate---tRNA ligase | ATP + L-Glutamate + tRNA(Glu) => AMP + Diphosphate + L-Glutamyl-tRNA(Glu) + H+ | cytosol | - | Cre07.g313700.t1.1 or Cre11.g467547.t1.1 | -
GLUTAH: glutamate-tRNA aminoacylhydrolase | L-Glutamyl-tRNA(Glu) + H2O => L-Glutamate + tRNA(Glu) | cytosol | - | Cre17.g747297.t1.1 or Cre02.g076600.t1.2 | -

Genes: Cre02.g097900.t1.2, Cre09.g387726.t1.1, Cre06.g257950.t1.2, Cre02.g147302.t1.1, Cre09.g413750.t1.1, Cre02.g105150.t1.1, Cre03.g146627.t1.1, Cre02.g113200.t1.1, Cre03.g207250.t1.2, Cre09.g396252.t1.1, Cre06.g262100.t1.1, Cre14.g614900.t1.2, Cre14.g614900.t2.1, Cre12.g514050.t1.2, Cre16.g658400.t1.2, Cre17.g700950.t1.2, Cre03.g183850.t1.2, Cre06.g306350.t1.2, Cre07.g334800.t1.2, Cre07.g334800.t2.1, Cre07.g313700.t1.1, Cre11.g467547.t1.1, Cre05.g234638.t1.1, Cre17.g747297.t1.1, Cre02.g076600.t1.2, Cre05.g232150.t1.2, Cre09.g388800.t1.2, Cre02.g077100.t1.2, Cre17.g708800.t1.1, Cre12.g530600.t1.1, Cre12.g530650.t1.1, Cre12.g530650.t2.1, Cre13.g592200.t1.2